Path2Models BMID000000140819: Lysine degradation
Organism: Rhodopseudomonas palustris (strain TIE-1)
13 reactions and 59 genes.
The model assigns no subsystems; reactions are grouped by the KEGG pathway of their KEGG reaction, so a group may be only a fragment of its pathway. Arrows are two-way because the pipeline did not curate directions.

- H2O + crotonoyl-CoA(4-) <=> (S)-3-hydroxybutanoyl-CoA(4-) in the intracellular. (S)-3-Hydroxybutanoyl-CoA hydro-lyase (EC 4.2.1.-, 4.2.1.116, 4.2.1.17, 4.2.1.55), encoded by Rpal_0387 or Rpal_0717 or Rpal_0887 or Rpal_1431 or Rpal_2014 or Rpal_3936 or MetaCyc_GHPC_392_MONOMER or MetaCyc_GHPC_426_MONOMER or MetaCyc_GHPC_490_MONOMER or MetaCyc_GHPC_492_MONOMER or MetaCyc_GHPC_728_MONOMER or MetaCyc_GHPC_1040_MONOMER or MetaCyc_GHPC_1446_MONOMER or MetaCyc_GHPC_1609_MONOMER or MetaCyc_GHPC_1924_MONOMER or MetaCyc_GHPC_1930_MONOMER or MetaCyc_GHPC_1943_MONOMER or MetaCyc_GHPC_1976_MONOMER or MetaCyc_GHPC_1980_MONOMER or MetaCyc_GHPC_1984_MONOMER or MetaCyc_GHPC_2006_MONOMER or MetaCyc_GHPC_2032_MONOMER or MetaCyc_GHPC_2457_MONOMER or MetaCyc_GHPC_2579_MONOMER or MetaCyc_GHPC_2706_MONOMER or MetaCyc_GHPC_3134_MONOMER or MetaCyc_GHPC_3762_MONOMER or MetaCyc_GHPC_3970_MONOMER or MetaCyc_GHPC_3983_MONOMER or MetaCyc_GHPC_4361_MONOMER or MetaCyc_GHPC_4846_MONOMER or MetaCyc_GHPC_4864_MONOMER.
- H(+) + NADH(2-) + acetoacetyl-CoA(4-) <=> (S)-3-hydroxybutanoyl-CoA(4-) + NAD(+) in the intracellular. (S)-3-Hydroxybutanoyl-CoA:NAD+ oxidoreductase (EC 1.1.1.157, 1.1.1.211, 1.1.1.35), encoded by Rpal_0887 or Rpal_4238 or Rpal_5230.
- H2O + NAD(+) + 4-trimethylammoniobutanal <=> 2 H(+) + NADH(2-) + 4-(trimethylammonio)butanoate in the intracellular. 4-Trimethylammoniobutanal:NAD+ 1-oxidoreductase (EC 1.2.1.3, 1.2.1.47), encoded by Rpal_1399 or Rpal_2445.
- H(+) + NADH(2-) + crotonoyl-CoA(4-) <=> butanoyl-CoA + NAD(+) in the intracellular. Butanoyl-CoA:(acceptor) 2,3-oxidoreductase (EC 1.3.1.44, 1.3.8.1, 1.3.99.2), encoded by Rpal_0481 or Rpal_0848 or Rpal_0885 or Rpal_1187 or Rpal_2429 or Rpal_4526 or Rpal_5033 or Rpal_5079.
- H(+) + NADH(2-) + NH4(+) + (5S)-5-amino-3-oxohexanoic acid zwitterion <=> (3S,5S)-3,5-diammoniohexanoate + H2O + NAD(+) in the intracellular. L-erythro-3,5-diaminohexanoate:NAD+ oxidoreductase (deaminating) (EC 1.4.1.11, 1.4.1.-), no gene assigned.
- (3S)-3,6-diammoniohexanoate <=> (3S,5S)-3,5-diammoniohexanoate in the intracellular. (3S)-3,6-Diaminohexanoate 5,6-aminomutase (EC 5.4.3.3), no gene assigned.
- CoA + acetoacetyl-CoA(4-) <=> 2 acetyl-CoA(4-) in the intracellular. Acetyl-CoA:acetyl-CoA C-acetyltransferase (EC 2.3.1.16, 2.3.1.9), encoded by Rpal_0532 or Rpal_0886 or Rpal_1903 or Rpal_1956 or Rpal_2547 or Rpal_3607 or Rpal_3956 or Rpal_4236 or Rpal_4830.
- a 2-oxocarboxylate + D-lysinium(1+) <=> a D-amino acid + 6-amino-2-oxohexanoic acid zwitterion in the intracellular. D-Lysine:2-oxocarboxylate aminotransferase (EC 2.6.1.21), encoded by Rpal_2866.
- 2 H(+) + 2-oxoadipate(2-) + Enzyme N6-(lipoyl)lysine <=> CO(2) + [Dihydrolipoyllysine-residue succinyltransferase] S-glutaryldihydrolipoyllysine in the intracellular. 2-Oxoadipate:lipoamde 2-oxidoreductase(decarboxylating and acceptor-succinylating) (EC 1.2.4.2), encoded by Rpal_0184.
- dihydrolipoylprotein + glutaryl-CoA(5-) <=> CoA + [Dihydrolipoyllysine-residue succinyltransferase] S-glutaryldihydrolipoyllysine in the intracellular. Glutaryl-CoA:dihydrolipoamide S-succinyltransferase (EC 2.3.1.61), encoded by Rpal_0183.
- CO(2) + crotonoyl-CoA(4-) + a reduced electron-transfer flavoprotein <=> Electron-transferring flavoprotein + glutaryl-CoA(5-) in the intracellular. Glutaryl-CoA:(acceptor) 2,3-oxidoreductase (decarboxylating) (EC 1.3.8.6, 1.3.99.7), encoded by Rpal_1284.
- L-lysinium(1+) <=> (3S)-3,6-diammoniohexanoate in the intracellular. L-Lysine 2,3-aminomutase (EC 5.4.3.2), encoded by Rpal_2794 or MetaCyc_GHPC_2817_MONOMER.
- NH4(+) + crotonoyl-CoA(4-) <=> L-3-aminobutanoyl-CoA(3-) in the intracellular. L-3-Aminobutyryl-CoA ammonia-lyase (EC 4.3.1.14), no gene assigned.

Genes: Rpal_0887, Rpal_4238, Rpal_5230, Rpal_0387, Rpal_0717, Rpal_1431, Rpal_2014, Rpal_3936, MetaCyc_GHPC_392_MONOMER, MetaCyc_GHPC_426_MONOMER, MetaCyc_GHPC_490_MONOMER, MetaCyc_GHPC_492_MONOMER, MetaCyc_GHPC_728_MONOMER, MetaCyc_GHPC_1040_MONOMER, MetaCyc_GHPC_1446_MONOMER, MetaCyc_GHPC_1609_MONOMER, MetaCyc_GHPC_1924_MONOMER, MetaCyc_GHPC_1930_MONOMER, MetaCyc_GHPC_1943_MONOMER, MetaCyc_GHPC_1976_MONOMER, MetaCyc_GHPC_1980_MONOMER, MetaCyc_GHPC_1984_MONOMER, MetaCyc_GHPC_2006_MONOMER, MetaCyc_GHPC_2032_MONOMER, MetaCyc_GHPC_2457_MONOMER, MetaCyc_GHPC_2579_MONOMER, MetaCyc_GHPC_2706_MONOMER, MetaCyc_GHPC_3134_MONOMER, MetaCyc_GHPC_3762_MONOMER, MetaCyc_GHPC_3970_MONOMER, MetaCyc_GHPC_3983_MONOMER, MetaCyc_GHPC_4361_MONOMER, MetaCyc_GHPC_4846_MONOMER, MetaCyc_GHPC_4864_MONOMER, Rpal_0532, Rpal_0886, Rpal_1903, Rpal_1956, Rpal_2547, Rpal_3607, Rpal_3956, Rpal_4236, Rpal_4830, Rpal_2866, Rpal_0184, Rpal_1284, Rpal_2794, MetaCyc_GHPC_2817_MONOMER, Rpal_1399, Rpal_2445, Rpal_0183, Rpal_0481, Rpal_0848, Rpal_0885, Rpal_1187, Rpal_2429, Rpal_4526, Rpal_5033, Rpal_5079